One subsystem of filtered-Reactions.tbl (DriesClose/Validation-PaRMMoSaHN), a genome-scale metabolic model of an organism or community that the file does not name: 4 reactions and 2 genes.

1. Nicotinate-nucleotide:dimethylbenzimidazole phospho-D-ribosyltransferase, EC 2.4.2.21
   Nicotinate ribonucleotide + Dimethylbenzimidazole ⇌ H+ + Niacin + alpha-Ribazole 5'-phosphate  (cytosol)
   Genes: OCPOBL_05660

2. Adenosylcobalamin 5'-phosphate synthase, EC 2.7.8.26
   alpha-Ribazole + Adenosylcobinamide-GDP ⇌ H+ + GMP + Calomide  (cytosol)
   Genes: OCPOBL_05670

3. Nicotinate-nucleotide 5-hydroxybenzimidazole phosphoribosyltransferase, EC 2.4.2.21
   Nicotinate ribonucleotide + 5-hydroxybenzimidazole → H+ + Niacin + N1-(5-Phospho-alpha-D-ribosyl)-5-hydroxybenzimidazole  (cytosol)
   Genes: OCPOBL_05660

4. adenosylcobinamide-GDP ribazoletransferase, EC 2.7.8.26
   Adenosylcobinamide-GDP + N1-(5-Phospho-alpha-D-ribosyl)-5-hydroxybenzimidazole → H+ + GMP + Coalpha-[alpha-(5-hydroxybenzimidazolyl)]-Cobeta-adenosylcobamide 5'-phosphate  (cytosol)
   Genes: OCPOBL_05670

Subsystem: adeninyl adenosylcobamide biosynthesis from adenosylcobinamide-GDP